A KEGG organism pathway
Organism: Streptococcus pyogenes M1 476 (serotype M1) (Prokaryotes > Bacteria > Bacilli > Streptococcus)
The steps and any description are KEGG's general ones. This genome's genes are matched to them by orthology.

Reaction sequence 1:
1. alpha-D-Glucose => alpha-D-Glucose 6-phosphate. ATP + alpha-D-Glucose <=> ADP + alpha-D-Glucose 6-phosphate (R01786, EC 2.7.1.2). Catalysed by glucokinase: glcK (M1GAS476_1323).
2. alpha-D-Glucose 6-phosphate <=> D-Fructose 6-phosphate (R13199, EC 5.3.1.9). Catalysed by glucose-6-phosphate isomerase: pgi (M1GAS476_0221).
3. D-Fructose 6-phosphate => D-Fructose 1,6-bisphosphate. ATP + D-Fructose 6-phosphate <=> ADP + D-Fructose 1,6-bisphosphate (R00756, EC 2.7.1.11). Catalysed by 6-phosphofructokinase 1: pfkA (M1GAS476_1044).
4. D-Fructose 1,6-bisphosphate <=> Glycerone phosphate + D-Glyceraldehyde 3-phosphate (R01068, EC 4.1.2.13). Catalysed by fructose-bisphosphate aldolase, class II: fba (M1GAS476_1686).
5. Glycerone phosphate <=> D-Glyceraldehyde 3-phosphate. D-Glyceraldehyde 3-phosphate <=> Glycerone phosphate (R01015, EC 5.3.1.1). Catalysed by triosephosphate isomerase (TIM): tpiA (M1GAS476_0562).
6. D-Glyceraldehyde 3-phosphate <=> 3-Phospho-D-glyceroyl phosphate. D-Glyceraldehyde 3-phosphate + Orthophosphate + NAD+ <=> 3-Phospho-D-glyceroyl phosphate + NADH + H+ (R01061, EC 1.2.1.12). Catalysed by glyceraldehyde 3-phosphate dehydrogenase (phosphorylating): plr (M1GAS476_1723).
7. 3-Phospho-D-glyceroyl phosphate <=> 3-Phospho-D-glycerate. ATP + 3-Phospho-D-glycerate <=> ADP + 3-Phospho-D-glyceroyl phosphate (R01512, EC 2.7.2.3). Catalysed by phosphoglycerate kinase: pgk (M1GAS476_1678).
8. 3-Phospho-D-glycerate <=> 2-Phospho-D-glycerate. 2-Phospho-D-glycerate <=> 3-Phospho-D-glycerate (R01518, EC 5.4.2.11). Catalysed by 2,3-bisphosphoglycerate-dependent phosphoglycerate mutase: gpmA (M1GAS476_1226).
9. 2-Phospho-D-glycerate <=> Phosphoenolpyruvate. 2-Phospho-D-glycerate <=> Phosphoenolpyruvate + H2O (R00658, EC 4.2.1.11). Catalysed by enolase 1/2/3: eno (M1GAS476_0612).
10. Phosphoenolpyruvate => Pyruvate. ATP + Pyruvate <=> ADP + Phosphoenolpyruvate (R00200, EC 2.7.1.40). Catalysed by pyruvate kinase: pyk (M1GAS476_1043).

Reaction sequence 2:
1. Pyruvate + Thiamin diphosphate => 2-(alpha-Hydroxyethyl)thiamine diphosphate. Pyruvate + Thiamin diphosphate <=> 2-(alpha-Hydroxyethyl)thiamine diphosphate + CO2 (R00014, EC 1.2.4.1). Catalysed by pyruvate dehydrogenase E1 component subunit alpha: acoA (M1GAS476_0814); pyruvate dehydrogenase E1 component subunit beta: acoB (M1GAS476_0815).
2. 2-(alpha-Hydroxyethyl)thiamine diphosphate + Enzyme N6-(lipoyl)lysine <=> [Dihydrolipoyllysine-residue acetyltransferase] S-acetyldihydrolipoyllysine + Thiamin diphosphate (R03270, EC 1.2.4.1). Catalysed by pyruvate dehydrogenase E1 component subunit alpha: acoA; pyruvate dehydrogenase E1 component subunit beta: acoB.
3. [Dihydrolipoyllysine-residue acetyltransferase] S-acetyldihydrolipoyllysine <=> Acetyl-CoA + Enzyme N6-(dihydrolipoyl)lysine. Acetyl-CoA + Enzyme N6-(dihydrolipoyl)lysine <=> CoA + [Dihydrolipoyllysine-residue acetyltransferase] S-acetyldihydrolipoyllysine (R02569, EC 2.3.1.12). Catalysed by pyruvate dehydrogenase E2 component (dihydrolipoyllysine-residue acetyltransferase): acoC (M1GAS476_0817).
  Alternative to steps 1-3: Pyruvate => Acetyl-CoA. Pyruvate + CoA + NAD+ <=> Acetyl-CoA + CO2 + NADH + H+ (R00209, EC 1.2.1.104). Catalysed by pyruvate dehydrogenase E1 component subunit alpha: acoA; pyruvate dehydrogenase E1 component subunit beta: acoB; dihydrolipoyl dehydrogenase: acoL (M1GAS476_0818); pyruvate dehydrogenase E2 component (dihydrolipoyllysine-residue acetyltransferase): acoC.
4. Enzyme N6-(dihydrolipoyl)lysine <=> Enzyme N6-(lipoyl)lysine. Enzyme N6-(dihydrolipoyl)lysine + NAD+ <=> Enzyme N6-(lipoyl)lysine + NADH + H+ (R07618, EC 1.8.1.4). Catalysed by dihydrolipoyl dehydrogenase: acoL.

Further reactions:
  beta-D-Glucose => beta-D-Glucose 6-phosphate. ATP + beta-D-Glucose <=> ADP + beta-D-Glucose 6-phosphate (R01600, EC 2.7.1.2). Catalysed by glucokinase: glcK.
  alpha-D-Glucose 6-phosphate <=> beta-D-Glucose 6-phosphate (R02739, EC 5.3.1.9). Catalysed by glucose-6-phosphate isomerase: pgi.
  alpha-D-Glucose 6-phosphate <=> beta-D-Fructose 6-phosphate (R02740, EC 5.3.1.9). Catalysed by glucose-6-phosphate isomerase: pgi.
  D-Glyceraldehyde 3-phosphate => 3-Phospho-D-glycerate. D-Glyceraldehyde 3-phosphate + NADP+ + H2O <=> 3-Phospho-D-glycerate + NADPH + H+ (R01058, EC 1.2.1.9). Catalysed by glyceraldehyde-3-phosphate dehydrogenase (NADP+): gapN (M1GAS476_1180).
  (S)-Lactate <=> Pyruvate. (S)-Lactate + NAD+ <=> Pyruvate + NADH + H+ (R00703, EC 1.1.1.27). Catalysed by L-lactate dehydrogenase: ldh (M1GAS476_0931).
  Ethanol <=> Acetaldehyde. Ethanol + NAD+ <=> Acetaldehyde + NADH + H+ (R00754, EC 1.1.1.1). Catalysed by acetaldehyde dehydrogenase / alcohol dehydrogenase: adh2 (M1GAS476_0062); alcohol dehydrogenase, propanol-preferring: adhA (M1GAS476_0065).
  D-Glucose 1-phosphate <=> alpha-D-Glucose 6-phosphate (R00959, EC 5.4.2.2). Catalysed by phosphoglucomutase: pgmA (M1GAS476_0996), M1GAS476_1298.
  Salicin 6-phosphate => beta-D-Glucose 6-phosphate. Salicin 6-phosphate + H2O <=> Salicyl alcohol + beta-D-Glucose 6-phosphate (R05134, EC 3.2.1.86). Catalysed by 6-phospho-beta-glucosidase: bglA (M1GAS476_0535), bglA.2 (M1GAS476_1144), M1GAS476_1380.
  Arbutin 6-phosphate => beta-D-Glucose 6-phosphate. Arbutin 6-phosphate + H2O <=> Hydroquinone + beta-D-Glucose 6-phosphate (R05133, EC 3.2.1.86). Catalysed by 6-phospho-beta-glucosidase: bglA, bglA.2, M1GAS476_1380.

Compounds on the reference map, across all species:
Pyruvate; Acetyl-CoA; D-Glucose; Acetate; Oxaloacetate; Thiamin diphosphate; Phosphoenolpyruvate; Acetaldehyde; D-Fructose 6-phosphate; D-Glucose 1-phosphate; Glycerone phosphate; D-Glyceraldehyde 3-phosphate; (S)-Lactate; 3-Phospho-D-glycerate; beta-D-Glucose; 3-Phospho-D-glyceroyl phosphate; alpha-D-Glucose; D-Fructose 1,6-bisphosphate; Ethanol; 2-Phospho-D-glycerate; alpha-D-Glucose 6-phosphate; 2,3-Bisphospho-D-glycerate; beta-D-Glucose 6-phosphate; Salicin; 2-(alpha-Hydroxyethyl)thiamine diphosphate; Arbutin; Arbutin 6-phosphate; Salicin 6-phosphate; Enzyme N6-(lipoyl)lysine; Enzyme N6-(dihydrolipoyl)lysine; [Dihydrolipoyllysine-residue acetyltransferase] S-acetyldihydrolipoyllysine

Name of this pathway: Glycolysis / Gluconeogenesis - Streptococcus pyogenes M1 476 (serotype M1)
KEGG pathway spym00010
Class: Metabolism > Carbohydrate metabolism

Glycolysis is the process of converting glucose into pyruvate and generating small amounts of ATP (energy) and NADH (reducing power). It is a central pathway that produces important precursor metabolites: six-carbon compounds of glucose-6P and fructose-6P and three-carbon compounds of glycerone-P, glyceraldehyde-3P, glycerate-3P, phosphoenolpyruvate, and pyruvate. Acetyl-CoA, another important precursor metabolite, is produced by oxidative decarboxylation of pyruvate. When the enzyme genes of this pathway are examined in completely sequenced genomes, the reaction steps of three-carbon compounds from glycerone-P to pyruvate form a conserved core module, which is found in almost all organisms and which sometimes contains operon structures in bacterial genomes. Gluconeogenesis is a synthesis pathway of glucose from noncarbohydrate precursors. It is essentially a reversal of glycolysis with minor variations of alternative paths.

Modules complete in this genome:
  Glycolysis, core module involving three-carbon compounds (M00002)
  Glycolysis (Embden-Meyerhof pathway), glucose => pyruvate (M00001)
  Pyruvate oxidation, pyruvate => acetyl-CoA (M00307)

Related pathways:
  Citrate cycle (TCA cycle); Pentose phosphate pathway; Starch and sucrose metabolism; Pyruvate metabolism; Propanoate metabolism; Carbon fixation by Calvin cycle
